Generic genome-scale metabolic model of Homo sapiens (QuantitativeBiology/ai-hackathon-humangem): Beta oxidation of unsaturated fatty acids (n-7) (mitochondrial)
Organism: Homo sapiens
17 reactions and 12 genes.

1. medium-chain acyl-CoA dehydrogenase ((13Z)-eicosenoyl-CoA) (MAR03240), EC 1.3.8.7, 1.3.8.8, 1.3.8.9, 1.3.99.-
   (13Z)-eicosenoyl-CoA + FAD -> FADH2 + trans,cis-2,13-eicosadienoyl-CoA  (mitochondria)
   Genes: ACADVL or ACADL or ACADM or ACAD9

2. hydroxyacyl-CoA dehydrogenase trifunctional multienzyme complex (MAR03241), EC 4.2.1.17
   H2O + trans,cis-2,13-eicosadienoyl-CoA -> 3(S)-hydroxy-13-cis-eicosenoyl-CoA  (mitochondria)
   Genes: HADHA

3. 3-hydroxyacyl-CoA dehydrogenase (3(S)-hydroxy-13-cis-eicosenoyl-CoA) (MAR03242), EC 1.1.1.35, 1.1.1.211
   3(S)-hydroxy-13-cis-eicosenoyl-CoA + NAD+ -> 3-oxo-13-cis-eicosenoyl-CoA + H+ + NADH  (mitochondria)
   Genes: HSD17B10 and HADHA and HADH

4. acetyl-CoA C-acyltransferase (3-oxo-13-cis-eicosenoyl-CoA) (MAR03243), EC 2.3.1.16, 1.1.1.211
   3-oxo-13-cis-eicosenoyl-CoA + CoA -> acetyl-CoA + cis-vaccenoyl-CoA  (mitochondria)
   Genes: HADHA and HADHB and ACAA2

5. medium-chain acyl-CoA dehydrogenase (cis-vaccenoyl-CoA) (MAR03244), EC 1.3.8.7, 1.3.8.8, 1.3.8.9, 1.3.99.-
   cis-vaccenoyl-CoA + FAD -> FADH2 + trans,cis-octadeca-2,11-dienoyl-CoA  (mitochondria)
   Genes: ACADVL or ACADL or ACADM or ACAD9

6. hydroxyacyl-CoA dehydrogenase trifunctional multienzyme complex (MAR03245), EC 4.2.1.17
   H2O + trans,cis-octadeca-2,11-dienoyl-CoA -> (S)-3-hydroxy-11-cis-octadecenoyl-CoA  (mitochondria)
   Genes: HADHA

7. 3-hydroxyacyl-CoA dehydrogenase ((S)-3-hydroxy-11-cis-octadecenoyl-CoA) (MAR03246), EC 1.1.1.35, 1.1.1.211
   (S)-3-hydroxy-11-cis-octadecenoyl-CoA + NAD+ -> 3-oxo-11-cis-octadecenoyl-CoA + H+ + NADH  (mitochondria)
   Genes: HSD17B10 and HADHA and HADH

8. acetyl-CoA C-acyltransferase (3-oxo-11-cis-octadecenoyl-CoA) (MAR03247), EC 2.3.1.16, 1.1.1.211
   3-oxo-11-cis-octadecenoyl-CoA + CoA -> acetyl-CoA + palmitoleoyl-CoA  (mitochondria)
   Genes: HADHA and HADHB and ACAA2

9. medium-chain acyl-CoA dehydrogenase (palmitoleoyl-CoA) (MAR03250), EC 1.3.8.7, 1.3.8.8, 1.3.8.9, 1.3.99.-
   FAD + palmitoleoyl-CoA -> FADH2 + trans,cis-hexadeca-2,9-dienoyl-CoA  (mitochondria)
   Genes: ACADVL or ACADL or ACADM or ACAD9
   Evidence: PMID 1047780, 8973539, 11135616

10. hydroxyacyl-CoA dehydrogenase trifunctional multienzyme complex (MAR03252), EC 4.2.1.17
   H2O + trans,cis-hexadeca-2,9-dienoyl-CoA -> (S)-3-hydroxypalmitoleoyl-CoA  (mitochondria)
   Genes: HADHA
   Evidence: PMID 9920399, 10407780, 9568246, 7923814

11. 3-hydroxyacyl-CoA dehydrogenase ((S)-3-hydroxypalmitoleoyl-CoA) (MAR03254), EC 1.1.1.35, 1.1.1.211
   (S)-3-hydroxypalmitoleoyl-CoA + NAD+ -> 3-oxopalmitoleoyl-CoA + H+ + NADH  (mitochondria)
   Genes: HSD17B10 and HADHA and HADH
   Evidence: PMID 7923814, 8319713, 11427448, 9920399

12. acetyl-CoA C-acyltransferase (3-oxopalmitoleoyl-CoA) (MAR03256), EC 2.3.1.16, 1.1.1.211
   3-oxopalmitoleoyl-CoA + CoA -> (7Z)-tetradecenoyl-CoA + acetyl-CoA  (mitochondria)
   Genes: HADHA and HADHB and ACAA2
   Evidence: PMID 7923814, 9920399, 9568246

13. medium-chain acyl-CoA dehydrogenase ((7Z)-tetradecenoyl-CoA) (MAR03258), EC 1.3.8.7, 1.3.8.8, 1.3.8.9, 1.3.99.-
   (7Z)-tetradecenoyl-CoA + FAD -> FADH2 + trans,cis-myristo-2,7-dienoyl-CoA  (mitochondria)
   Genes: ACADVL or ACADL or ACADM or ACAD9
   Evidence: PMID 1047780, 8973539, 11135616

14. hydroxyacyl-CoA dehydrogenase trifunctional multienzyme complex (MAR03260), EC 4.2.1.17
   H2O + trans,cis-myristo-2,7-dienoyl-CoA -> cis-(3S)-hydroxytetradec-7-enoyl-CoA  (mitochondria)
   Genes: HADHA
   Evidence: PMID 9568246, 7923814, 9920399, 10407780

15. 3-hydroxyacyl-CoA dehydrogenase (cis-(3S)-hydroxytetradec-7-enoyl-CoA) (MAR03262), EC 1.1.1.35, 1.1.1.211
   cis-(3S)-hydroxytetradec-7-enoyl-CoA + NAD+ -> 3-oxomyrist-7-enoyl-CoA + H+ + NADH  (mitochondria)
   Genes: HSD17B10 and HADHA and HADH
   Evidence: PMID 8319713, 11427448, 9920399, 7923814

16. acetyl-CoA C-acyltransferase (3-oxomyrist-7-enoyl-CoA) (MAR03264), EC 2.3.1.16, 1.1.1.211
   3-oxomyrist-7-enoyl-CoA + CoA -> (5Z)-dodecenoyl-CoA + acetyl-CoA  (mitochondria)
   Genes: HADHA and HADHB and ACAA2
   Evidence: PMID 9920399, 9568246, 7923814

17. 3-cis-Dodecenoyl-CoA delta3-cis-delta2-trans-isomerase (MAR03272), EC 5.3.3.8, 5.3.3.-
   (2E)-dodecenoyl-CoA <-> (5Z)-dodecenoyl-CoA  (mitochondria)
   Genes: ECH1 or ECI1 or ECI2
   Evidence: PMID 8486162